ubiquinol-7 biosynthesis (prokaryotic) in an organism or community that the file does not name
Subsystem of CFT073 (PaulineGHG/aucomana), a genome-scale metabolic model of an organism or community that the file does not name. It holds 4 reactions and 4 genes.

reaction | equation | compartment | EC | gene rule | PMID
RXN-9222 | all-trans-heptaprenyl diphosphate + 4-Hydroxybenzoate → 4-hydroxy-3-heptaprenylbenzoate + diphosphate | cytosol | - | c5010 | -
RXN-9223 | H+ + 4-hydroxy-3-heptaprenylbenzoate → 2-heptaprenylphenol + CO2 | cytosol | - | c4790 | -
RXN-9224 | 2-heptaprenylphenol + dioxygen + NADPH + H+ → 3-(all-trans-heptaprenyl)benzene-1,2-diol + H2O + NADP+ | cytosol | - | c4784 | -
RXN-9229: 3-demethylubiquinone-7 3-O-methyltransferase | S-adenosyl-L-methionine + 3-demethylubiquinol-7 → H+ + ubiquinol-7 + S-adenosyl-L-homocysteine | cytosol | - | c2774 | -

Genes: c5010, c4790, c4784, c2774